NAD Metabolism in Acetomicrobium hydrogeniformans ATCC BAA 1850
Subsystem of EMBL GEMs Acetomicrobium hydrogeniformans ATCC BAA 1850, a genome-scale metabolic model of Acetomicrobium hydrogeniformans ATCC BAA 1850. It holds 5 reactions and 2 genes.
The model file names no subsystems; reactions are grouped by the subsystem or pathway that their identifiers have in BiGG, VMH, KEGG or MetaCyc, so a group may be only a fragment of its pathway.

- ATP + Deamino-NAD+ + L-Glutamine + H2O → AMP + L-Glutamate + H+ + Nicotinamide adenine dinucleotide + Diphosphate in the cytosol. Nicotinate-mononucleotide adenylyltransferase (EC 6.3.5.1), encoded by WP_083489970.1.
- H2O + NMN → Phosphate + N Ribosylnicotinamide C11H15N2O5 in the cytosol. Nicotinamide ribonucleotide phosphohydrolase (EC 3.1.3.5), no gene assigned.
- Phosphate + N Ribosylnicotinamide C11H15N2O5 ⇌ H+ + Nicotinamide + Alpha-D-Ribose 1-phosphate in the cytosol. Purine nucleoside phosphorylase (EC 2.4.2.1), encoded by WP_009201159.1.
- H+ + Nicotinate + Alpha-D-Ribose 1-phosphate → Phosphate + Nicotinate D-ribonucleoside in the cytosol. Nucleotide phosphatase (EC 2.4.2.1), encoded by WP_009201159.1.
- ATP + Nicotinate D-ribonucleoside → ADP + H+ + Nicotinate D-ribonucleotide in the cytosol. Nicotinate D-ribonucleotide synthase (ATP) (EC 2.7.1.173), no gene assigned.

Genes: WP_083489970.1, WP_009201159.1